Ribosome - Bacillus thuringiensis YWC2-8
KEGG pathway bthy03010
Organism: Bacillus thuringiensis YWC2-8 (Prokaryotes > Bacteria > Bacilli > Bacillus)
Derived from the reference map by orthology, which does not show that the pathway is active here.
Only part of this genome's gene assignments is listed here.
Class: Genetic Information Processing > Translation

## Genes
- AQ980_01205: 50S ribosomal protein L1 [K02863]
- AQ980_00980: 50S ribosomal protein L13 [K02871]
- AQ980_01090: 50S ribosomal protein L24 [K02895]
- AQ980_01105: 50S ribosomal protein L29 [K02904]
- AQ980_01055: 50S ribosomal protein L30 [K02907]
- rpmE2 (AQ980_02665): large subunit ribosomal protein L31 [K02909]
- rpmF (AQ980_10305): large subunit ribosomal protein L32 [K02911]
- AQ980_01815: 50S ribosomal protein L34 [K02914]
- rpmI (AQ980_07010): large subunit ribosomal protein L35 [K02916]
- rpmJ (AQ980_01025): large subunit ribosomal protein L36 [K02919]
- AQ980_01070: 50S ribosomal protein L6 [K02933]
- rplL (AQ980_01195): large subunit ribosomal protein L7/L12 [K02935]
- AQ980_01170: 30S ribosomal protein S12 [K02950]
- rpsN (AQ980_01080): small subunit ribosomal protein S14 [K02954]
- rpsP (AQ980_10710): small subunit ribosomal protein S16 [K02959]
- AQ980_08275: 30S ribosomal protein S21 [K02970]
- AQ980_01060: 30S ribosomal protein S5 [K02988]
- AQ980_01075: 30S ribosomal protein S8 [K02994]
- AQ980_00975: 30S ribosomal protein S9 [K02996]
- AQ980_01175: 50S ribosomal protein L7 [K07590]
